One subsystem of SRR9219846.asm1 (Gibbons-Lab/2021_microbiome_course_data), a genome-scale metabolic model of an organism or community that the file does not name: 12 reactions and 17 genes.
The model file names no subsystems; reactions are grouped by the subsystem or pathway that their identifiers have in BiGG, VMH, KEGG or MetaCyc, so a group may be only a fragment of its pathway.

1. Methylcrotonoyl-CoA carboxylase, EC 6.4.1.4
   3-Methylbut-2-enoyl-CoA + ATP + Bicarbonate -> 3-Methylglutaconyl-CoA + ADP + H+ + Phosphate  (cytosol)
   Genes: k141_130_19

2. Methylglutaconyl-CoA hydratase, EC 4.2.1.18
   3-Methylglutaconyl-CoA + H2O <-> Hydroxymethylglutaryl CoA  (cytosol)
   Genes: k141_146_5 or k141_277_68

3. MCTC_1
   3-Methylbut-2-enoyl-CoA + ATP + Bicarbonate -> 3-Methylglutaconyl-CoA + ADP + Phosphate + H+  (cytosol)
   Genes: k141_99_61

4. 2-oxoisovalerate dehydrogenase (acylating; 4-methyl-2-oxopentaoate), EC 1.2.1.25
   4-Methyl-2-oxopentanoate + CoA + NAD+ <-> CO2 + Isovaleryl-CoA + NADH  (cytosol)
   Genes: (k141_232_3 and k141_250_22) or (k141_232_3 and k141_83_28) or (k141_250_21 and k141_250_22)

5. 2-oxoisovalerate dehydrogenase (acylating; 3-methyl-2-oxobutanoate), EC 1.2.1.25
   3-Methyl-2-oxobutanoate + CoA + NAD+ -> CO2 + Isobutyryl-CoA + NADH  (cytosol)
   Genes: (k141_232_3 and k141_250_22) or (k141_232_3 and k141_83_28) or (k141_250_21 and k141_250_22)

6. R02661
   FAD + Isobutyryl-CoA <-> 2-Methylprop-2-enoyl-CoA + FADH2  (cytosol)
   Genes: k141_258_1

7. 3-hydroxyacyl-CoA dehydratase (3-hydroxyisobutyryl-CoA) (mitochondria), EC 4.2.1.17
   2-Methylprop-2-enoyl-CoA + H2O -> (S)-3-Hydroxyisobutyryl-CoA  (cytosol)
   Genes: k141_146_5 or k141_277_68 or k141_295_75

8. 2-oxoisovalerate dehydrogenase (acylating; 3-methyl-2-oxopentanoate), EC 1.2.1.25
   (S)-3-Methyl-2-oxopentanoate + CoA + NAD+ -> 2-Methylbutanoyl-CoA + CO2 + NADH  (cytosol)
   Genes: (k141_232_3 and k141_250_22) or (k141_232_3 and k141_83_28) or (k141_250_21 and k141_250_22)

9. 2-oxoisovalerate dehydrogenase (acylating; 3-methyl-2-oxopentanoate), EC 1.3.99.3
   2-Methylbutanoyl-CoA + FAD -> Trans-2-Methylbut-2-enoyl-CoA + FADH2  (cytosol)
   Genes: k141_258_1

10. 2 Methylprop 2 enoyl CoA  2 Methylbut 2 enoyl CoA, EC 4.2.1.17
   Trans-2-Methylbut-2-enoyl-CoA + H2O -> (S)-3-Hydroxy-2-methylbutyryl-CoA  (cytosol)
   Genes: k141_146_5 or k141_25_6 or k141_277_68 or k141_295_75

11. 3 hydroxyacyl CoA dehydrogenase  2 Methylacetoacetyl CoA, EC 1.1.1.178, 1.1.1.35
   (S)-3-Hydroxy-2-methylbutyryl-CoA + NAD+ <-> 2-Methyl-3-acetoacetyl-CoA + H+ + NADH  (cytosol)
   Genes: k141_251_51 or k141_26_1 or k141_99_91

12. 2-Methylacetyl-CoA thiolase, EC 2.3.1.16, 2.3.1.9
   2-Methyl-3-acetoacetyl-CoA + CoA -> Acetyl-CoA + Propanoyl-CoA  (cytosol)
   Genes: k141_123_35 or k141_65_13 or k141_99_90

Genes: k141_258_1, k141_146_5, k141_277_68, k141_295_75, k141_25_6, k141_251_51, k141_26_1, k141_99_91, k141_123_35, k141_65_13, k141_99_90, k141_130_19, k141_99_61, k141_232_3, k141_250_22, k141_83_28, k141_250_21

Subsystem: Valine, leucine and isoleucine degradation